AGORA2 Bacillus cereus m1293: Pyruvate metabolism
Organism: Bacillus cereus m1293
25 reactions and 49 genes.

- Aminoacetaldehyde + H2O + NAD+ <-> Glycine + 2 H+ + NADH in the cytosol. aldehyde dehydrogenase (aminoacetaldehyde, nad[c]) (EC 1.2.1.3), encoded by WP_000116809.1 or BCERE0001_RS06130 or BCERE0001_RS16430 or WP_000716452.1.
- (R)-Acetoin <-> (S)-Acetoin in the cytosol. (R)-Acetoin racemase, encoded by WP_000589966.1 or BCERE0001_RS18005.
- CO2 + NADH + Succinyl-CoA -> 2-Oxoglutarate + CoA + NAD+ in the cytosol. 2-Oxogluterate synthase (EC 1.2.4.2, 1.8.1.4, 2.3.1.61), encoded by BCERE0001_RS06030 or BCERE0001_RS06025.
- D-Glyceraldehyde + H+ + NADH <-> Glycerol + NAD+ in the cytosol. alcohol dehydrogenase (glycerol) (EC 1.1.1.1), encoded by WP_000546061.1 or WP_000645257.1 or WP_001158503.1 or BCERE0001_RS11365 or BCERE0001_RS20555.
- butanol + NAD+ <-> Butanal + H+ + NADH in the cytosol. alcohol dehydrogenase (butanol) (EC 1.1.1.-), encoded by unknown gene and (BCERE0001_RS17805 or WP_001179105.1).
- H2O + (S)-lactaldehyde + NAD+ -> 2 H+ + L-lactate + NADH in the cytosol. Lactaldehyde Dehydrogenase (EC 1.2.1.22), encoded by BCERE0001_RS14635 and BCERE0001_RS14635.
- L-lactate -> Acetaldehyde + Formate in the cytosol. S lactate acetaldehyde lyase formate forming, encoded by BCERE0001_RS09100.
- Acetaldehyde + CoA + NAD+ <-> Acetyl-CoA + H+ + NADH in the cytosol. acetaldehyde dehydrogenase (acetylating) (EC 1.2.1.10), encoded by WP_001174432.1 or BCERE0001_RS20555.
- Acetyl-CoA + Carboxybiotin-carboxyl-carrier protein -> Holocarboxylase (biotin covalent bound to Lys residue of apoC) + Malonyl-CoA in the cytosol. Acetyl-CoA:carbon-dioxide ligase (ADP-forming) (EC 6.4.1.2), encoded by BCERE0001_RS21910 and BCERE0001_RS21905.
- Acetyl-CoA + phosphate <-> Acetyl phosphate + CoA in the cytosol. phosphotransacetylase (EC 2.3.1.8), encoded by BCERE0001_RS25910 or WP_000067214.1.
- Acetate + ATP <-> Acetyl phosphate + ADP in the cytosol. acetate kinase (EC 2.7.2.1), encoded by BCERE0001_RS22125 or WP_000034576.1.
- 2 Ferricytochrome c + L-lactate -> 2 Ferrocytochrome C + 2 H+ + Pyruvate in the cytosol. L-Lactate dehydrogenase, irreversible, encoded by WP_000715338.1 or BCERE0001_RS23380 or WP_000820657.1 or BCERE0001_RS23480 or BCERE0001_RS08970 or WP_000715321.1.
- 2-Oxobutanoate + H+ + Pyruvate -> (S)-2-Aceto-2-hydroxybutanoate + CO2 in the cytosol. 2-aceto-2-hydroxybutanoate synthase (EC 2.2.1.6), encoded by WP_000437839.1 or WP_000019906.1 or WP_000095855.1 or WP_000103506.1.
- Propanal + Pyruvate <-> 4-Hydroxy-2-oxohexanoate in the cytosol. 4-hydroxy-2-oxohexanoate pyruvate-lyase (propanal-forming), encoded by BCERE0001_RS09620 or WP_001254089.1.
- D-lactate + NAD+ <-> H+ + NADH + Pyruvate in the cytosol. D-Lactate Dehydrogenase (EC 1.1.1.28), no gene assigned.
- CoA + Pyruvate -> Acetyl-CoA + Formate in the cytosol. pyruvate formate lyase (EC 2.3.1.54), encoded by BCERE0001_RS02145 or BCERE0001_RS02140.
- H2O + Pyruvate + Ubiquinone-8 -> Acetate + CO2 + Ubiquinol-8 in the cytosol. pyruvate oxidase (EC 1.2.2.2), encoded by BCERE0001_RS10770.
- H+ + Pyruvate -> Acetaldehyde + CO2 in the cytosol. pyruvate decarboxylase (EC 4.1.1.1), encoded by BCERE0001_RS11675 or BCERE0001_RS11675.
- H+ + O2 + phosphate + Pyruvate -> Acetyl phosphate + CO2 + Hydrogen peroxide in the cytosol. pyruvate oxidase (EC 1.2.3.3), encoded by WP_000467232.1.
- L-lactate + Ubiquinone-8 -> Pyruvate + Ubiquinol-8 in the cytosol. L-Lactate dehydrogenase (ubiquinone) (EC 1.1.2.3), encoded by BCERE0001_RS08970 or BCERE0001_RS23480 or WP_000715321.1 or WP_000715338.1 or WP_000820657.1 or BCERE0001_RS23380.
- L-lactate + Menaquinone 8 -> Menaquinol 8 + Pyruvate in the cytosol. L-Lactate dehydrogenase (menaquinone) (EC 1.1.2.3), encoded by WP_000715321.1 or BCERE0001_RS08970 or BCERE0001_RS23480 or WP_000820657.1 or BCERE0001_RS23380 or WP_000715338.1.
- L-malate + NADP+ -> CO2 + NADPH + Pyruvate in the cytosol. Malic Enzyme (NADP) (EC 1.1.1.40), encoded by BCERE0001_RS21920.
- Dihydroxyacetone phosphate -> methylglyoxal + phosphate in the cytosol. Methylglyoxal Synthase (EC 4.2.3.3), encoded by BCERE0001_RS07400 or WP_000684755.1.
- Reduced glutathione + methylglyoxal -> (R)-S-lactoylglutathionate(1-) in the cytosol. Lactoylglutathione Lyase (EC 4.4.1.5), encoded by BCERE0001_RS24850 or WP_033670927.1 or BCERE0001_RS14570 or BCERE0001_RS03935.
- H2O + (R)-S-lactoylglutathionate(1-) -> Reduced glutathione + H+ + D-lactate in the cytosol. Hydroxyacylglutathione Hydrolase (EC 3.1.2.6), encoded by BCERE0001_RS19490.